One subsystem of Path2Models BMID000000140966, a genome-scale metabolic model of Chloroflexus aurantiacus (strain ATCC 29366 / DSM 635 / J-10-fl): 27 reactions and 43 genes.
The model assigns no subsystems; reactions are grouped by the KEGG pathway of their KEGG reaction, so a group may be only a fragment of its pathway. Arrows are two-way because the pipeline did not curate directions.

1. 5-phosphoribosylamine:diphosphate phospho-alpha-D-ribosyltransferase (glutamate-amidating), EC 2.4.2.14
   H2O + L-glutamine zwitterion + 5-phosphoribosyl diphosphate <-> diphosphate(3-) + 5-phosphonato-D-ribosylaminium(1-) + L-glutamate  (intracellular)
   Genes: Caur_1601 or MetaCyc_GIXU_1622_MONOMER

2. hydrogen-carbonate:L-glutamine amido-ligase (ADP-forming, carbamate-phosphorylating), EC 6.3.5.5
   H2O + 2 ATP + L-glutamine zwitterion + bicarbonate <-> 2 H(+) + carbamoyl phosphate(2-) + 2 ADP + L-glutamate + phosphate  (intracellular)
   Genes: Caur_0865 or Caur_1772 or MetaCyc_GIXU_875_MONOMER or MetaCyc_GIXU_1797_MONOMER or MetaCyc_GIXU_2878_MONOMER

3. carbamoyl-phosphate:L-aspartate carbamoyltransferase, EC 2.1.3.2
   H(+) + N-carbamoyl-L-aspartate(2-) + phosphate <-> carbamoyl phosphate(2-) + L-aspartate(1-)  (intracellular)
   Genes: Caur_1891 or MetaCyc_GIXU_1917_MONOMER

4. IMP:L-aspartate ligase (GDP-forming), EC 6.3.4.4
   H(+) + IMP(2-) + L-aspartate(1-) + GTP <-> 2 H(+) + GDP(2-) + N(6)-(1,2-dicarboxylatoethyl)-AMP(4-) + phosphate  (intracellular)
   Genes: Caur_1941 or MetaCyc_GIXU_1967_MONOMER

5. N6-(1,2-dicarboxyethyl)AMP AMP-lyase (fumarate-forming), EC 4.3.2.2
   AMP + fumarate(2-) <-> N(6)-(1,2-dicarboxylatoethyl)-AMP(4-)  (intracellular)
   Genes: Caur_1166 or MetaCyc_GIXU_1184_MONOMER

6. L-Asparagine amidohydrolase, EC 3.5.1.1, 3.5.1.38, 3.5.5.4
   NH4(+) + L-aspartate(1-) <-> L-asparagine zwitterion + H2O  (intracellular)
   Genes: Caur_3645 or MetaCyc_GIXU_3698_MONOMER or MetaCyc_GIXU_3561_MONOMER

7. L-aspartate:ammonia ligase (AMP-forming), EC 6.3.1.1, 6.3.5.4
   H(+) + diphosphate(3-) + AMP + L-asparagine zwitterion <-> NH4(+) + ATP + L-aspartate(1-)  (intracellular)
   Genes: Caur_3645

8. L-Aspartic acid:oxygen oxidoreductase (deaminating), EC 1.4.3.15, 1.4.3.16, 1.4.3.2
   H2O + dioxygen + L-aspartate(1-) <-> NH4(+) + hydrogen peroxide + oxaloacetate  (intracellular)
   Genes: Caur_1401

9. L-glutamate:NAD+ oxidoreductase (deaminating), EC 1.4.1.2, 1.4.1.3, 1.4.1.4
   H2O + NAD(+) + L-glutamate <-> H(+) + NADH(2-) + NH4(+) + 2-oxoglutarate  (intracellular)
   Genes: Caur_1698 or Caur_2070 or Caur_2355

10. L-Aspartate:2-oxoglutarate aminotransferase, EC 2.6.1.1
   oxaloacetate + L-glutamate <-> 2-oxoglutarate + L-aspartate(1-)  (intracellular)
   Genes: Caur_2355

11. L-Glutamate:NADP+ oxidoreductase (deaminating), EC 1.4.1.13, 1.4.1.2, 1.4.1.3, 1.4.1.4
   H2O + NADP(+) + L-glutamate <-> H(+) + NH4(+) + 2-oxoglutarate + NADPH  (intracellular)
   Genes: Caur_1698 or Caur_2070 or Caur_2355

12. 4-aminobutanoate:2-oxoglutarate aminotransferase, EC 2.6.1.19
   4-oxobutanoate + L-glutamate <-> 4-aminobutanoate + 2-oxoglutarate  (intracellular)
   Genes: Caur_3362 or MetaCyc_GIXU_3410_MONOMER

13. 4-aminobutyrate transaminase (pyruvate dependent), EC 2.6.1.-, 2.6.1.96
   4-oxobutanoate + L-alanine zwitterion <-> 4-aminobutanoate + pyruvate  (intracellular)
   Genes: Caur_3362

14. L-Alanine:2-oxoglutarate aminotransferase, EC 2.6.1.2
   pyruvate + L-glutamate <-> 2-oxoglutarate + L-alanine zwitterion  (intracellular)
   Genes: Caur_2355

15. L-glutamate:NAD+ oxidoreductase (transaminating), EC 1.4.1.14
   H(+) + NADH(2-) + 2-oxoglutarate + L-glutamine zwitterion <-> NAD(+) + 2 L-glutamate  (intracellular)
   Genes: Caur_1698 or Caur_2070 or Caur_2355

16. L-Glutamate:ammonia ligase (ADP-forming), EC 6.3.1.2
   H(+) + L-glutamine zwitterion + ADP + phosphate <-> NH4(+) + ATP + L-glutamate  (intracellular)
   Genes: Caur_0844 or Caur_1448 or Caur_3395 or MetaCyc_GIXU_854_MONOMER or MetaCyc_GIXU_1469_MONOMER or MetaCyc_GIXU_3443_MONOMER

17. (S)-1-pyrroline-5-carboxylate:NAD+ oxidoreductase, EC 1.5.1.-, 1.5.1.12
   2 H2O + (S)-1-pyrroline-5-carboxylate + NAD(+) <-> H(+) + NADH(2-) + L-glutamate  (intracellular)
   Genes: Caur_1794

18. (S)-1-pyrroline-5-carboxylate:NADP+ oxidoreductase, EC 1.5.1.12
   2 H2O + (S)-1-pyrroline-5-carboxylate + NADP(+) <-> H(+) + NADPH + L-glutamate  (intracellular)
   Genes: Caur_1794 or MetaCyc_GIXU_1819_MONOMER

19. L-glutamine:D-fructose-6-phosphate isomerase (deaminating), EC 2.6.1.16
   L-glutamine zwitterion + beta-D-fructofuranose 6-phosphate(2-) <-> 2-ammonio-2-deoxy-D-glucopyranose 6-phosphate(1-) + L-glutamate  (intracellular)
   Genes: Caur_0468 or Caur_1111 or Caur_2936 or MetaCyc_GIXU_473_MONOMER or MetaCyc_GIXU_1128_MONOMER

20. L-Glutamine amidohydrolase, EC 1.4.1.13, 1.4.7.1, 3.5.1.2, 3.5.1.38, 4.3.3.6, 6.3.5.4, 6.3.5.5
   H2O + L-glutamine zwitterion <-> NH4(+) + L-glutamate  (intracellular)
   Genes: Caur_0844 or Caur_1448 or Caur_3395 or MetaCyc_GIXU_875_MONOMER or MetaCyc_GIXU_1797_MONOMER or MetaCyc_GIXU_2267_MONOMER or MetaCyc_GIXU_2878_MONOMER or MetaCyc_GIXU_3698_MONOMER or MetaCyc_GIXU_3306_MONOMER

21. L-aspartate:L-glutamine amido-ligase (AMP-forming), EC 6.3.5.4
   H2O + ATP + L-glutamine zwitterion + L-aspartate(1-) <-> H(+) + diphosphate(3-) + AMP + L-asparagine zwitterion + L-glutamate  (intracellular)
   Genes: Caur_3645

22. L-Glutamate:NADP+ oxidoreductase (transaminating), EC 1.4.1.13
   H(+) + 2-oxoglutarate + L-glutamine zwitterion + NADPH <-> NADP(+) + 2 L-glutamate  (intracellular)
   Genes: Caur_1698 or Caur_2070 or Caur_2355

23. Succinate-semialdehyde:NADP+ oxidoreductase, EC 1.2.1.16, 1.2.1.79
   2 H(+) + succinate(2-) + NADPH <-> 4-oxobutanoate + H2O + NADP(+)  (intracellular)
   Genes: Caur_1375 or MetaCyc_GIXU_1395_MONOMER

24. Succinate-semialdehyde:NAD+ oxidoreductase, EC 1.2.1.16, 1.2.1.24
   2 H(+) + NADH(2-) + succinate(2-) <-> 4-oxobutanoate + H2O + NAD(+)  (intracellular)
   Genes: Caur_1375

25. L-Citrulline:L-aspartate ligase (AMP-forming), EC 6.3.4.5
   H(+) + diphosphate(3-) + AMP + (N(omega)-L-arginino)succinate(1-) <-> L-citrulline zwitterion + ATP + L-aspartate(1-)  (intracellular)
   Genes: Caur_3544 or MetaCyc_GIXU_3596_MONOMER

26. Carbon-dioxide:ammonia ligase (ADP-forming,carbamate-phosphorylating), EC 6.3.4.16
   3 H(+) + carbamoyl phosphate(2-) + 2 ADP + phosphate <-> CO(2) + NH4(+) + H2O + 2 ATP  (intracellular)
   Genes: MetaCyc_GIXU_875_MONOMER or MetaCyc_GIXU_1797_MONOMER

27. 2-(Nomega-L-arginino)succinate arginine-lyase (fumarate-forming), EC 4.3.2.1
   L-argininium(1+) + fumarate(2-) <-> (N(omega)-L-arginino)succinate(1-)  (intracellular)
   Genes: Caur_3348 or MetaCyc_GIXU_3396_MONOMER

Subsystem: Alanine, aspartate and glutamate metabolism